Organism: Mus musculus
Category: Metabolic
Propagated by homology from PW038988

Reactions
1. NADH + Dihydroxyacetone phosphate + Hydrogen Ion => NAD + Glycerol 3-phosphate; enzyme: Glycerol-3-phosphate dehydrogenase [NAD(+)], cytoplasmic (Gpd1)
2. Anteisoheneicosanoyl-CoA + Glycerol 3-phosphate => Coenzyme A + LPA(a-21:0/0:0); enzyme: Glycerol-3-phosphate acyltransferase 1, mitochondrial (Gpam)
3. Transport: LPA(a-21:0/0:0) [Mitochondrial Outer Membrane] => LPA(a-21:0/0:0) [Endoplasmic Reticulum Membrane]
4. Stearoyl-CoA + LPA(a-21:0/0:0) => Coenzyme A + PA(a-21:0/18:0); enzyme: 1-acyl-sn-glycerol-3-phosphate acyltransferase beta (Agpat2)
5. Water + PA(a-21:0/18:0) => DG(a-21:0/18:0/0:0) + Phosphate; enzyme: Phosphatidate phosphatase LPIN1 (Lpin1)
6. DG(a-21:0/18:0/0:0) + Anteisopentacosanoyl-CoA => Coenzyme A + TG(a-21:0/18:0/a-25:0); enzyme: Diacylglycerol O-acyltransferase 1 (Dgat1)

Linked pathways
Glycolysis via Dihydroxyacetone phosphate

Proteins
Diacylglycerol O-acyltransferase 1 (Dgat1, Q9Z2A7); Glycerol-3-phosphate acyltransferase 1, mitochondrial (Gpam, Q61586); Phosphatidate phosphatase LPIN1 (Lpin1, Q91ZP3); 1-acyl-sn-glycerol-3-phosphate acyltransferase beta (Agpat2, Q8K3K7); Glycerol-3-phosphate dehydrogenase [NAD(+)], cytoplasmic (Gpd1, P13707)

Metabolites
Anteisoheneicosanoyl-CoA; Anteisopentacosanoyl-CoA; Coenzyme A; DG(a-21:0/18:0/0:0); Dihydroxyacetone phosphate; Glycerol 3-phosphate; Hydrogen Ion; LPA(a-21:0/0:0); NAD; NADH; PA(a-21:0/18:0); Phosphate; Stearoyl-CoA; TG(a-21:0/18:0/a-25:0); Water

Description
A triglyceride (TG, triacylglycerol, TAG, or triacylglyceride) is an ester derived from glycerol and three fatty acids. Triglycerides are the main constituents of body fat in humans and other animals, as well as vegetable fat. They are also present in the blood to enable the bidirectional transference of adipose fat and blood glucose from the liver, and are a major component of human skin oils (Wikipedia). De novo biosynthesis of triglycerides is also known as the phosphatidic acid pathway, and it is mainly associated with the liver and adipose tissue. All membrane-localized enzymes are coloured dark green in the image. First, dihydroxyacetone phosphate (or glycerone phosphate) from glycolysis is used by the cytosolic enzyme glycerol-3-phosphate dehydrogenase [NAD(+)] to synthesize sn-glycerol 3-phosphate. Second, the mitochondrial outer membrane enzyme glycerol-3-phosphate acyltransferase esterifies an acyl-group to the sn-1 position of sn-glycerol 3-phosphate to form 1-acyl-sn-glycerol 3-phosphate (lysophosphatidic acid or LPA). The next three steps are localized to the endoplasmic reticulum membrane. The enzyme 1-acyl-sn-glycerol-3-phosphate acyltransferase converts LPA into phosphatidic acid (1,2-diacyl-sn-glycerol 3-phosphate) by esterifying an acyl-group to the sn-2 position of the glycerol backbone. Next, magnesium-dependent phosphatidate phosphatase catalyzes the conversion of phosphatidic acid into diacylglycerol. Last, the enzyme diacylglycerol O-acyltransferase synthesizes triacylglycerol from diacylglycerol and a fatty acyl-CoA.

References
PMID 8944226

Pathway: De Novo Triacylglycerol Biosynthesis TG(a-21:0/18:0/a-25:0) (SMP0103182, PW104222)